# Galactose metabolism - Clostridium acetobutylicum DSM 1731
KEGG pathway cae00052
Organism: Clostridium acetobutylicum DSM 1731 (Prokaryotes > Bacteria > Clostridia > Clostridium)
The steps and any description are KEGG's general ones. This genome's genes are matched to them by orthology.
Class: Metabolism > Carbohydrate metabolism

[Galactose degradation, Leloir pathway, galactose => alpha-D-glucose-1P (module M00632, complete in this genome)]
1. D-Galactose <=> alpha-D-Galactose (R10619, EC 5.1.3.3). Catalysed by aldose 1-epimerase: SMB_G0711, galM (SMB_G1372).
2. alpha-D-Galactose => alpha-D-Galactose 1-phosphate. ATP + alpha-D-Galactose <=> ADP + alpha-D-Galactose 1-phosphate (R01092, EC 2.7.1.6). Catalysed by galactokinase: galK (SMB_G2995).
3. alpha-D-Galactose 1-phosphate + UDP-glucose <=> UDP-alpha-D-galactose + D-Glucose 1-phosphate. UDP-glucose + alpha-D-Galactose 1-phosphate <=> D-Glucose 1-phosphate + UDP-alpha-D-galactose (R00955, EC 2.7.7.12). Catalysed by UDPglucose--hexose-1-phosphate uridylyltransferase: galT (SMB_G2880), galT (SMB_G2997).
4. UDP-alpha-D-galactose <=> UDP-glucose. UDP-glucose <=> UDP-alpha-D-galactose (R00291, EC 5.1.3.2). Catalysed by UDP-glucose 4-epimerase: galE (SMB_G1454), galE (SMB_G2368), SMB_G2996.

[Further reactions]
* UDP-alpha-D-galactose <=> UDP-alpha-D-galactofuranose (R00505, EC 5.4.99.9). Catalysed by UDP-galactopyranose mutase: SMB_G2202.
* D-Tagatose 6-phosphate <=> D-Tagatose 1,6-bisphosphate. D-Tagatose 6-phosphate + ATP <=> D-Tagatose 1,6-bisphosphate + ADP (R03236, EC 2.7.1.11, 2.7.1.144). Catalysed by 6-phosphofructokinase 1: pfkA (SMB_G0527); tagatose 6-phosphate kinase: lacC (SMB_G2987).
* D-Tagatose 1,6-bisphosphate <=> Glycerone phosphate + D-Glyceraldehyde 3-phosphate (R01069, EC 4.1.2.40). Catalysed by tagatose 1,6-diphosphate aldolase GatY/KbaY: gatY (SMB_G2988).
* D-Tagatose 6-phosphate <=> D-Tagatose 1,6-bisphosphate. CTP + D-Tagatose 6-phosphate <=> CDP + D-Tagatose 1,6-bisphosphate (R03237, EC 2.7.1.11). Catalysed by 6-phosphofructokinase 1: pfkA.
* D-Tagatose 6-phosphate <=> D-Tagatose 1,6-bisphosphate. UTP + D-Tagatose 6-phosphate <=> UDP + D-Tagatose 1,6-bisphosphate (R03238, EC 2.7.1.11). Catalysed by 6-phosphofructokinase 1: pfkA.
* D-Tagatose 6-phosphate <=> D-Tagatose 1,6-bisphosphate. ITP + D-Tagatose 6-phosphate <=> IDP + D-Tagatose 1,6-bisphosphate (R03239, EC 2.7.1.11). Catalysed by 6-phosphofructokinase 1: pfkA.
* D-Galactose <=> D-Tagatose (R13545, EC 5.3.1.4). Catalysed by L-arabinose isomerase: araA1 (SMB_G1365), araA2 (SMB_G1369).
* alpha-D-Glucose <=> alpha-D-Glucose 6-phosphate. ATP + alpha-D-Glucose <=> ADP + alpha-D-Glucose 6-phosphate (R01786, EC 2.7.1.2). Catalysed by glucokinase: glcK (SMB_G2648).
* Lactose => Lactose 6'-phosphate. Protein N(pi)-phospho-L-histidine + Lactose <=> Protein histidine + Lactose 6'-phosphate (R04393, EC 2.7.1.207). Catalysed by lactose PTS system EIIA component: lacF (SMB_G3001); lactose PTS system EIICB component: lacE (SMB_G3000).
* Lactose 6'-phosphate => D-Galactose 6-phosphate. Lactose 6'-phosphate + H2O <=> beta-D-Glucose + D-Galactose 6-phosphate (R03256, EC 3.2.1.85). Catalysed by 6-phospho-beta-galactosidase: lacG (SMB_G2999).
* D-Galactose 6-phosphate <=> D-Tagatose 6-phosphate (R03240, EC 5.3.1.26). Catalysed by galactose-6-phosphate isomerase: lacB (SMB_G2989), SMB_G2990.
* Galactan => D-Galactose. Galactan + H2O <=> D-Galactose + Galactan (R01105, EC 3.2.1.23). Catalysed by beta-galactosidase: SMB_G2549.
* Sucrose => D-Glucose + D-Fructose. Sucrose + H2O <=> D-Fructose + D-Glucose (R00801, EC 3.2.1.20, 3.2.1.26). Catalysed by alpha-glucosidase: SMB_G2927; beta-fructofuranosidase: sacA (SMB_G0434).
* Raffinose => Melibiose. Raffinose + H2O <=> Melibiose + D-Fructose (R02410, EC 3.2.1.26). Catalysed by beta-fructofuranosidase: sacA.
* Stachyose => D-Gal alpha 1->6D-Gal alpha 1->6D-Glucose. Stachyose + H2O <=> D-Gal alpha 1->6D-Gal alpha 1->6D-Glucose + D-Fructose (R03635, EC 3.2.1.26). Catalysed by beta-fructofuranosidase: sacA.
* D-Glucose 1-phosphate <=> UDP-glucose. UTP + D-Glucose 1-phosphate <=> Diphosphate + UDP-glucose (R00289, EC 2.7.7.9). Catalysed by UTP--glucose-1-phosphate uridylyltransferase: yngB (SMB_G2283), SMB_G2369.
* D-Glucose 1-phosphate <=> alpha-D-Glucose 6-phosphate (R00959, EC 5.4.2.2). Catalysed by phosphoglucomutase: SMB_G2371.
* N-Acetyl-D-galactosamine => N-Acetyl-D-galactosamine 6-phosphate. N-Acetyl-D-galactosamine + Protein N(pi)-phospho-L-histidine <=> N-Acetyl-D-galactosamine 6-phosphate + Protein histidine (R08366, EC 2.7.1.-). Catalysed by N-acetylgalactosamine PTS system EIIA component: SMB_G1482.
* D-Galactosamine => D-Galactosamine 6-phosphate. D-Galactosamine + Protein N(pi)-phospho-L-histidine <=> D-Galactosamine 6-phosphate + Protein histidine (R08367, EC 2.7.1.-). Catalysed by N-acetylgalactosamine PTS system EIIA component: SMB_G1482.

[Compounds on the reference map, across all species]
UDP-glucose; D-Glucose; UDP-alpha-D-galactose; D-Fructose 6-phosphate; Sucrose; D-Fructose; D-Glucose 1-phosphate; Glycerone phosphate; Glycerol; D-Glyceraldehyde 3-phosphate; D-Galactose; myo-Inositol; D-Mannose; Lactose; alpha-D-Glucose; alpha-D-Galactose 1-phosphate; Raffinose; D-Glyceraldehyde; alpha-D-Glucose 6-phosphate; D-Sorbitol; D-Tagatose; D-Galactonate; alpha-D-Galactose; D-Tagatose 6-phosphate; D-Galactose 6-phosphate; N-Acetyl-D-galactosamine; 2-Dehydro-3-deoxy-D-galactonate; alpha-D-Galactosyl-(1->3)-1D-myo-inositol; 2-Dehydro-3-deoxy-6-phospho-D-galactonate; Stachyose; Galactitol; D-Galactosamine; D-Galactono-1,5-lactone; D-Galactono-1,4-lactone; UDP-alpha-D-galactofuranose; D-Tagatose 1,6-bisphosphate; Lactose 6'-phosphate; Melibiitol; Epimelibiose; 3-beta-D-Galactosyl-sn-glycerol; Melibiose; D-Gal alpha 1->6D-Gal alpha 1->6D-Glucose; Galactan; Galactitol 1-phosphate; N-Acetyl-D-galactosamine 6-phosphate; D-Galactosamine 6-phosphate

[Modules complete in this genome]
* Galactose degradation, Leloir pathway, galactose => alpha-D-glucose-1P (M00632)
* UDP-Gal biosynthesis, Gal => UDP-Gal (M00554)
* UDP-Galf biosynthesis, UDP-Glc => UDP-Galf (M01004)

[Related pathways]
* Glycolysis / Gluconeogenesis; Pentose phosphate pathway; Pentose and glucuronate interconversions; Fructose and mannose metabolism; Amino sugar and nucleotide sugar metabolism
